blankName (QuantitativeBiology/ai-hackathon-humangem): Chondroitin / heparan sulfate biosynthesis
Organism: Homo sapiens
45 reactions and 43 genes.

1. MAR07200, EC 2.4.2.26
   [protein]-L-serine + UDP-xylose -> H+ + UDP + Xyl-L-Ser-[protein]  (endoplasmic reticulum)
   Genes: XYLT2 or XYLT1

2. MAR07202, EC 2.4.1.133
   UDP-galactose + Xyl-L-Ser-[protein] -> Gal-Xyl-L-Ser-[protein] + H+ + UDP  (Golgi apparatus)
   Genes: B4GALT7

3. MAR07203, EC 2.4.1.134
   Gal-Xyl-L-Ser-[protein] + UDP-galactose -> Gal2-Xyl-L-Ser-[protein] + H+ + UDP  (Golgi apparatus)
   Genes: B3GALT6

4. MAR07205, EC 2.4.1.135
   Gal2-Xyl-L-Ser-[protein] + UDP-glucuronate -> 3-beta-D-glucuronosyl-3-beta-D-galactosyl-4-beta-D-galactosyl-O-beta-D-xylosylprotein + H+ + UDP  (Golgi apparatus)
   Genes: B3GAT1 or B3GAT2 or B3GAT3

5. MAR07206, EC 2.4.1.174
   3-beta-D-glucuronosyl-3-beta-D-galactosyl-4-beta-D-galactosyl-O-beta-D-xylosylprotein + UDP-N-acetyl-D-galactosamine -> chondroitin sulfate precursor (GalNAc-GlcA-(Gal)2-Xyl-L-Ser (protein)) + H+ + UDP  (Golgi apparatus)
   Genes: CSGALNACT1 or CSGALNACT2

6. MAR07491, EC 2.8.2.5, 2.8.2.35
   chondroitin sulfate precursor (GalNAc-GlcA-(Gal)2-Xyl-L-Ser (protein)) + 2 PAPS -> chondroitin sulfate A (GalNAc4S-GlcA), B (IdoA2S-GalNAc4S), and E (GalNAc4,6diS-GlcA), precursor 1 + 2 H+ + 2 PAP  (Golgi apparatus)
   Genes: CHST12 or CHST14 or CHST11 or CHST13

7. MAR07492, EC 2.8.2.17
   chondroitin sulfate A (GalNAc4S-GlcA), B (IdoA2S-GalNAc4S), and E (GalNAc4,6diS-GlcA), precursor 1 + 2 PAPS -> chondroitin sulfate E (GalNAc4,6diS-GlcA), precursor 2 + 2 H+ + 2 PAP  (Golgi apparatus)
   Genes: CHST7

8. MAR07493, EC 2.4.1.175, 2.4.1.226
   chondroitin sulfate E (GalNAc4,6diS-GlcA), precursor 2 + UDP-glucuronate -> chondroitin sulfate E (GalNAc4,6diS-GlcA), precursor 3 + H+ + UDP  (Golgi apparatus)
   Genes: CHPF2 or CHPF or CHSY1 or CHSY3

9. MAR07494, EC 2.4.1.226
   chondroitin sulfate E (GalNAc4,6diS-GlcA), precursor 3 + UDP-N-acetylglucosamine -> chondroitin sulfate E (GalNAc4,6diS-GlcA), precursor 4 + H+ + UDP  (Golgi apparatus)
   Genes: CHPF or CHSY1 or CSGALNACT1 or CSGALNACT2 or CHSY3

10. MAR07551
   chondroitin sulfate E (GalNAc4,6diS-GlcA), precursor 4 + PAPS -> chondroitin sulfate E (GalNAc4,6diS-GlcA), precursor 5a + H+ + PAP  (Golgi apparatus)
   Genes: CHST12 or CHST14 or CHST11 or CHST13

11. MAR07553, EC 2.8.2.17
   chondroitin sulfate E (GalNAc4,6diS-GlcA), precursor 5a + PAPS -> chondroitin sulfate E (GalNAc4,6diS-GlcA) proteoglycan + H+ + PAP  (Golgi apparatus)
   Genes: CHST7

12. MAR07552, EC 2.8.2.17, 2.8.2.33
   chondroitin sulfate E (GalNAc4,6diS-GlcA), precursor 4 + PAPS -> chondroitin sulfate E (GalNAc4,6diS-GlcA), precursor 5b + H+ + PAP  (Golgi apparatus)
   Genes: CHST3 or CHST7 or CHST15

13. MAR07554
   chondroitin sulfate E (GalNAc4,6diS-GlcA), precursor 5b + PAPS -> chondroitin sulfate E (GalNAc4,6diS-GlcA) proteoglycan + H+ + PAP  (Golgi apparatus)
   Evidence: PMID 10956661

14. MAR07495, EC 2.4.1.175, 2.4.1.226
   chondroitin sulfate A (GalNAc4S-GlcA), B (IdoA2S-GalNAc4S), and E (GalNAc4,6diS-GlcA), precursor 1 + UDP-glucuronate -> chondroitin sulfate A (GalNAc4S-GlcA) and B (IdoA2S-GalNAc4S), precursor 2 + H+ + UDP  (Golgi apparatus)
   Genes: CHPF2 or CHPF or CHSY1 or CHSY3

15. MAR07496, EC 2.4.1.226
   chondroitin sulfate A (GalNAc4S-GlcA) and B (IdoA2S-GalNAc4S), precursor 2 + UDP-N-acetylglucosamine -> chondroitin sulfate A (GalNAc4S-GlcA) and B (IdoA2S-GalNAc4S), precursor 3 + H+ + UDP  (Golgi apparatus)
   Genes: CHPF or CHSY1 or CSGALNACT1 or CSGALNACT2 or CHSY3

16. MAR07497
   chondroitin sulfate A (GalNAc4S-GlcA) and B (IdoA2S-GalNAc4S), precursor 3 -> chondroitin sulfate B (IdoA2S-GalNAc4S), precursor 4  (Golgi apparatus)

17. MAR07509, EC 2.8.2.5, 2.8.2.35
   chondroitin sulfate B (IdoA2S-GalNAc4S), precursor 4 + PAPS -> chondroitin sulfate B (IdoA2S-GalNAc4s), precursor 5 + H+ + PAP  (Golgi apparatus)
   Genes: CHST12 or CHST14 or CHST11 or CHST13

18. MAR07510, EC 5.1.3.19, 2.8.2.-
   chondroitin sulfate B (IdoA2S-GalNAc4s), precursor 5 + PAPS -> chondroitin sulfate B - dermatan sulfate (IdoA2S-GalNAc4S) proteoglycan + H+ + PAP  (Golgi apparatus)
   Genes: DSE or UST

19. MAR07498
   chondroitin sulfate A (GalNAc4S-GlcA) and B (IdoA2S-GalNAc4S), precursor 3 + PAPS -> chondroitin sulfate A (GalNAc4S-GlcA) proteoglycan + H+ + PAP  (Golgi apparatus)
   Genes: CHST12 or CHST14 or CHST11 or CHST13

20. MAR07519, EC 2.8.2.17, 2.8.2.33
   chondroitin sulfate precursor (GalNAc-GlcA-(Gal)2-Xyl-L-Ser (protein)) + 2 PAPS -> chondroitin sulfate C (GalNAc6S-GlcA) and D (GlcNAc6S-GlcA2S), precursor 1 + 2 H+ + 2 PAP  (Golgi apparatus)
   Genes: CHST3 or CHST7 or CHST15

21. MAR07490
   chondroitin sulfate C (GalNAc6S-GlcA) and D (GlcNAc6S-GlcA2S), precursor 1 + 2 PAPS -> chondroitin sulfate E (GalNAc4,6diS-GlcA), precursor 2 + 2 H+ + 2 PAP  (Golgi apparatus)

22. MAR07520, EC 2.4.1.175, 2.4.1.226
   chondroitin sulfate C (GalNAc6S-GlcA) and D (GlcNAc6S-GlcA2S), precursor 1 + UDP-glucuronate -> chondroitin sulfate C (GalNAc6S-GlcA), precursor 2 + H+ + UDP  (Golgi apparatus)
   Genes: CHPF2 or CHPF or CHSY1 or CHSY3

23. MAR07521, EC 2.4.1.226
   chondroitin sulfate C (GalNAc6S-GlcA), precursor 2 + UDP-N-acetylglucosamine -> chondroitin sulfate C (GalNAc6S-GlcA), precursor 3 + H+ + UDP  (Golgi apparatus)
   Genes: CHPF or CHSY1 or CSGALNACT1 or CSGALNACT2 or CHSY3

24. MAR07522, EC 2.8.2.17, 2.8.2.33
   chondroitin sulfate C (GalNAc6S-GlcA), precursor 3 + PAPS -> chondroitin sulfate C (GalNAc6S-GlcA) proteoglycan + H+ + PAP  (Golgi apparatus)
   Genes: CHST3 or CHST7 or CHST15

25. MAR07534, EC 2.8.2.-
   chondroitin sulfate C (GalNAc6S-GlcA) and D (GlcNAc6S-GlcA2S), precursor 1 + PAPS -> chondroitin sulfate D (GlcNAc6S-GlcA2S) precursor 2 + H+ + PAP  (Golgi apparatus)
   Genes: UST

26. MAR07535, EC 2.4.1.175, 2.4.1.226
   chondroitin sulfate D (GlcNAc6S-GlcA2S) precursor 2 + UDP-glucuronate -> chondroitin sulfate D (GlcNAc6S-GlcA2S), precursor 3 + H+ + UDP  (Golgi apparatus)
   Genes: CHPF2 or CHPF or CHSY1 or CHSY3

27. MAR07536, EC 2.4.1.226
   chondroitin sulfate D (GlcNAc6S-GlcA2S), precursor 3 + UDP-N-acetylglucosamine -> chondroitin sulfate D (GlcNAc6S-GlcA2S), precursor 4 + H+ + UDP  (Golgi apparatus)
   Genes: CHPF or CHSY1 or CSGALNACT1 or CSGALNACT2 or CHSY3

28. MAR07537, EC 2.8.2.17, 2.8.2.33
   chondroitin sulfate D (GlcNAc6S-GlcA2S), precursor 4 + PAPS -> chondroitin sulfate D (GlcNAc6S-GlcA2S), precursor 5 + H+ + PAP  (Golgi apparatus)
   Genes: CHST3 or CHST7 or CHST15

29. MAR07538, EC 2.8.2.-
   chondroitin sulfate D (GlcNAc6S-GlcA2S), precursor 5 + PAPS -> chondroitin sulfate D (GlcNAc6S-GlcA2S) proteoglycan + H+ + PAP  (Golgi apparatus)
   Genes: UST

30. MAR07207, EC 2.4.1.223
   3-beta-D-glucuronosyl-3-beta-D-galactosyl-4-beta-D-galactosyl-O-beta-D-xylosylprotein + UDP-N-acetylglucosamine -> H+ + heparan sulfate, precursor 1 + UDP  (Golgi apparatus)
   Genes: EXTL3 or EXTL2

31. MAR07208, EC 2.4.1.224, 2.4.1.225
   heparan sulfate, precursor 1 + UDP-glucuronate -> H+ + heparan sulfate, precursor 2 + UDP  (Golgi apparatus)
   Genes: EXT2 and EXT1

32. MAR07209, EC 2.4.1.223, 2.4.1.224, 2.4.1.225
   heparan sulfate, precursor 2 + UDP-N-acetylglucosamine -> H+ + heparan sulfate, precursor 3 + UDP  (Golgi apparatus)
   Genes: (EXT2 and EXT1) or EXTL3 or EXTL1

33. MAR07210, EC 2.4.1.224, 2.4.1.225
   heparan sulfate, precursor 3 + UDP-glucuronate -> H+ + heparan sulfate, precursor 4 + UDP  (Golgi apparatus)
   Genes: EXT2 and EXT1

34. MAR07211, EC 2.4.1.223, 2.4.1.224, 2.4.1.225
   heparan sulfate, precursor 4 + UDP-N-acetylglucosamine -> H+ + heparan sulfate, precursor 5 + UDP  (Golgi apparatus)
   Genes: (EXT2 and EXT1) or EXTL3 or EXTL1

35. MAR07212, EC 2.4.1.224, 2.4.1.225
   heparan sulfate, precursor 5 + UDP-glucuronate -> H+ + heparan sulfate, precursor 6 + UDP  (Golgi apparatus)
   Genes: EXT2 and EXT1

36. MAR07213, EC 2.4.1.223, 2.4.1.224, 2.4.1.225
   heparan sulfate, precursor 6 + UDP-N-acetylglucosamine -> H+ + heparan sulfate, precursor 7 + UDP  (Golgi apparatus)
   Genes: (EXT2 and EXT1) or EXTL3 or EXTL1

37. MAR07214, EC 2.4.1.224, 2.4.1.225
   heparan sulfate, precursor 7 + UDP-glucuronate -> H+ + heparan sulfate, precursor 8 + UDP  (Golgi apparatus)
   Genes: EXT2 and EXT1

38. MAR07215, EC 2.4.1.223, 2.4.1.224, 2.4.1.225
   heparan sulfate, precursor 8 + UDP-N-acetylglucosamine -> H+ + heparan sulfate, precursor 9 + UDP  (Golgi apparatus)
   Genes: (EXT2 and EXT1) or EXTL3 or EXTL1

39. MAR07216, EC 2.8.2.8
   4 H2O + heparan sulfate, precursor 9 + 4 PAPS -> 4 acetate + 4 H+ + heparan sulfate, precursor 10 + 4 PAP  (Golgi apparatus)
   Genes: NDST1 or NDST4 or NDST3 or NDST2

40. heparosan-N-sulfate-D-glucuronate glucurono-5-epimerase (MAR07217), EC 5.1.3.17
   heparan sulfate, precursor 10 -> heparan sulfate, precursor 11  (Golgi apparatus)
   Genes: GLCE

41. MAR07218, EC 2.8.2.-
   heparan sulfate, precursor 11 + 2 PAPS -> 2 H+ + heparan sulfate, precursor 12 + 2 PAP  (Golgi apparatus)
   Genes: HS2ST1

42. MAR07219, EC 2.8.2.-
   heparan sulfate, precursor 12 + 3 PAPS -> 3 H+ + heparan sulfate, precursor 13 + 3 PAP  (Golgi apparatus)
   Genes: HS6ST1 or HS6ST2 or HS6ST3

43. MAR07220, EC 2.8.2.23
   heparan sulfate, precursor 13 + PAPS -> H+ + heparan sulfate, precursor 14 + PAP  (Golgi apparatus)
   Genes: HS3ST1 or HS3ST4 or HS3ST5

44. MAR07221, EC 2.8.2.23, 2.8.2.29
   heparan sulfate, precursor 14 + PAPS -> H+ + heparan sulfate, precursor 15 + PAP  (Golgi apparatus)
   Genes: HS3ST2 or HS3ST4 or HS3ST5

45. MAR07222, EC 2.8.2.23, 2.8.2.30
   heparan sulfate, precursor 15 + PAPS -> H+ + heparan sulfate proteoglycan + PAP  (Golgi apparatus)
   Genes: HS3ST1 or HS3ST3B1 or HS3ST3A1 or HS3ST6 or HS3ST4 or HS3ST5